One subsystem of AGORA2 Escherichia coli O104 H4 str 11 03439, a genome-scale metabolic model of Escherichia coli O104 H4 str 11 03439, version 2.01: 18 reactions and 28 genes.

reaction | equation | compartment | EC | gene rule | PMID
5-Hydroxy-L-Tryptophan Decarboxy-Lyase | 5-hydroxy-L-tryptophan + proton => Carbon dioxide + Serotonin | cytosol | 4.1.1.28 | BAE62_RS06315 or WP_001005579.1 | -
5-Hydroxykynurenamine Decarboxy-Lyase | 5-hydroxykynurenine + proton => 5-Hydroxykynurenamine + Carbon dioxide | cytosol | 4.1.1.28 | BAE62_RS06315 or WP_001005579.1 | -
Acetyl Coenzyme A C-Acetyltransferase | 2 Acetyl-CoA <=> Acetoacetyl-CoA + Coenzyme A | cytosol | 2.3.1.9 | (BAE62_RS05680 or BAE62_RS24080 or WP_000531990.1 or WP_000438788.1) or (BAE62_RS26685 or BAE62_RS05680 or BAE62_RS24080 or WP_000656051.1 or WP_001206184.1) | -
anthranilate synthase | chorismate + L-glutamine => anthranilate + L-glutamate + proton + Pyruvate | cytosol | 4.1.3.27 | 1240775.3.2965_2_5.peg or 1240775.3.2966_1.peg or 1240775.3.4337_1.peg | -
anthranilate phosphoribosyltransferase | anthranilate + 5-Phospho-alpha-D-ribose 1-diphosphate => Diphosphate + N-(5-Phospho-D-ribosyl)anthranilate | cytosol | 2.4.2.18 | 1240775.3.2965_2_5.peg | -
phosphoribosylanthranilate isomerase | N-(5-Phospho-D-ribosyl)anthranilate <=> 1-(2-Carboxyphenylamino)-1-deoxy-D-ribulose 5-phosphate | cytosol | 5.3.1.24 | 1240775.3.2964_9_6.peg | -
indole-3-glycerol-phosphate synthase | 1-(2-Carboxyphenylamino)-1-deoxy-D-ribulose 5-phosphate + proton => C-(3-Indolyl)-glycerol 3-phosphate + Carbon dioxide + Water | cytosol | 4.1.1.48 | 1240775.3.2964_9_6.peg | -
tryptophan synthase (indoleglycerol phosphate) | C-(3-Indolyl)-glycerol 3-phosphate + L-serine => Glyceraldehyde 3-phosphate + Water + L-tryptophan | cytosol | 4.2.1.20 | 1240775.3.2962_10.peg or 1240775.3.2963_11.peg | -
(1S,2R)-1-C-(indol-3-yl)glycerol 3-phosphate | C-(3-Indolyl)-glycerol 3-phosphate <=> Glyceraldehyde 3-phosphate + Indole | cytosol | 4.2.1.20 | (BAE62_RS14770 and BAE62_RS14775) or BAE62_RS11930 | -
tryptophan synthase (indole) | Indole + L-serine => Water + L-tryptophan | cytosol | 4.2.1.122, 4.2.1.20 | (BAE62_RS14770 and BAE62_RS14775) or BAE62_RS11930 | -
L-Tryptophan Decarboxy-Lyase | proton + L-tryptophan => Carbon dioxide + Tryptamine | cytosol | 4.1.1.28 | BAE62_RS06315 or WP_001005579.1 | -
Tryptophan 2-monooxygenase | O2 + L-tryptophan => Carbon dioxide + Water + Indole-3-acetamide | cytosol | 1.13.12.3 | - | -
Tryptophanase (L-tryptophan) irreversible | Water + L-tryptophan => Indole + Ammonium + Pyruvate | cytosol | - | - | -
anthranilate synthase 2 | chorismate + Ammonium => anthranilate + Water + proton + Pyruvate | cytosol | 4.1.3.27 | (BAE62_RS14790 and BAE62_RS14785) or (BAE62_RS11760 or WP_000052202.1) | -
5-(2-Formylethyl)-4,6-dihydroxypicolinate: NADP+ Oxidoreductase | 5-(beta-Formylethyl)-4,6-dihydroxypicolinate + Water + Nicotinamide adenine dinucleotide phosphate <=> 5-(beta-Carboxyethyl)-4,6-dihydroxypicolinate + 2 proton + Nicotinamide adenine dinucleotide phosphate - reduced | cytosol | - | WP_001289162.1 or BAE62_RS03000 or WP_000799956.1 | -
5-(2-Formylethyl)-4,6-dihydroxypicolinate: NAD+ Oxidoreductase | 5-(beta-Formylethyl)-4,6-dihydroxypicolinate + Water + Nicotinamide adenine dinucleotide <=> 5-(beta-Carboxyethyl)-4,6-dihydroxypicolinate + 2 proton + Nicotinamide adenine dinucleotide - reduced | cytosol | - | BAE62_RS03000 or WP_001289162.1 or WP_000799956.1 | -
Catalase | 2 3-hydroxyanthranilate + 4 O2 => Cinnavalininate + 2 Hydrogen peroxide + 4 proton + 2 superoxide | cytosol | 1.11.1.6 | BAE62_RS17570 or BAE62_RS06245 | -
Picolinic Acid Decarboxylase | cis,cis-2-amino-3-(3-oxoprop-1-enyl)but-2-enedioate + proton => 2-aminomuconate 6-semialdehyde(1-) + Carbon dioxide | cytosol | 4.1.1.45 | WP_001265681.1 | -

Subsystem: Tryptophan metabolism